Valine, leucine, and isoleucine metabolism in Bacteroides coprocola DSM 17136
Subsystem of EMBL GEMs Bacteroides coprocola DSM 17136, a genome-scale metabolic model of Bacteroides coprocola DSM 17136. It holds 15 reactions and 10 genes.
The model file names no subsystems; reactions are grouped by the subsystem or pathway that their identifiers have in BiGG, VMH, KEGG or MetaCyc, so a group may be only a fragment of its pathway.

- H+ + 2 Pyruvate -> (S)-2-Acetolactate + CO2 in the cytosol. Acetolactate synthase (EC 2.2.1.6), encoded by WP_007567726.1 or (ilvN [WP_007567725_1] and WP_007567726.1).
- (R)-2,3-Dihydroxy-3-methylbutanoate + Nicotinamide adenine dinucleotide phosphate <-> (S)-2-Acetolactate + H+ + Nicotinamide adenine dinucleotide phosphate - reduced in the cytosol. Ketol-acid reductoisomerase (2,3-dihydroxy-3-methylbutanoate) (EC 1.1.1.86), no gene assigned.
- (R)-2,3-Dihydroxy-3-methylbutanoate -> 3-Methyl-2-oxobutanoate + H2O in the cytosol. Dihydroxy-acid dehydratase (2,3-dihydroxy-3-methylbutanoate) (EC 4.2.1.9), encoded by WP_022126306.1.
- 3-Methyl-2-oxobutanoate + Acetyl-CoA + H2O -> 3-Carboxy-3-hydroxy-4-methylpentanoate + Coenzyme A + H+ in the cytosol. 2-isopropylmalate synthase (EC 2.3.3.13), encoded by ACDG22_RS07145 [WP_007566935_1] or ACDG22_RS07130 [WP_007566942_1].
- 2-Isopropylmaleate + H2O <-> 3-Carboxy-3-hydroxy-4-methylpentanoate in the cytosol. 2-isopropylmalate hydratase (EC 4.2.1.33), encoded by leuC [WP_007566940_1] or (leuD [WP_007566937_1] and leuC [WP_007566940_1]).
- 2-Oxoglutarate + L-Valine <-> 3-Methyl-2-oxobutanoate + L-Glutamate in the cytosol. Valine transaminase (EC 2.6.1.6), encoded by WP_007570093.1.
- 2-Oxoglutarate + L-Isoleucine <-> (S)-3-Methyl-2-oxopentanoate + L-Glutamate in the cytosol. Isoleucine transaminase (EC 2.6.1.42), encoded by WP_007570093.1.
- 2-Oxoglutarate + L-Leucine <-> 4-Methyl-2-oxopentanoate + L-Glutamate in the cytosol. Leucine transaminase (EC 2.6.1.67), encoded by WP_007570093.1.
- 3-Carboxy-2-hydroxy-4-methylpentanoate + Nicotinamide adenine dinucleotide -> 3-Carboxy-4-methyl-2-oxopentanoate + H+ + Nicotinamide adenine dinucleotide - reduced in the cytosol. 3-isopropylmalate dehydrogenase (EC 1.1.1.85), encoded by leuB [WP_007566931_1].
- 3-Carboxy-4-methyl-2-oxopentanoate + H+ -> 4-Methyl-2-oxopentanoate + CO2 in the cytosol. 2-Oxo-4-methyl-3-carboxypentanoate decarboxylation (EC 1.1.1.85), encoded by leuB [WP_007566931_1] (can also be spontaneous).
- 3-Carboxy-2-hydroxy-4-methylpentanoate <-> 2-Isopropylmaleate + H2O in the cytosol. 3-isopropylmalate dehydratase (EC 4.2.1.33), encoded by leuC [WP_007566940_1] or (leuD [WP_007566937_1] and leuC [WP_007566940_1]).
- L-Threonine -> 2-Oxobutanoate + Ammonium in the cytosol. L-threonine deaminase (EC 4.3.1.19), encoded by ACDG22_RS07630 [WP_022126056_1].
- 2-Oxobutanoate + H+ + Pyruvate -> (S)-2-Aceto-2-hydroxybutanoate + CO2 in the cytosol. 2-aceto-2-hydroxybutanoate synthase (EC 2.2.1.6), encoded by ilvN [WP_007567725_1] and WP_007567726.1.
- (S)-2-Aceto-2-hydroxybutanoate + H+ + Nicotinamide adenine dinucleotide phosphate - reduced <-> (R)-2,3-Dihydroxy-3-methylpentanoate + Nicotinamide adenine dinucleotide phosphate in the cytosol. Ketol-acid reductoisomerase (2-Acetolactate) (EC 1.1.1.86), no gene assigned.
- (R)-2,3-Dihydroxy-3-methylpentanoate -> (S)-3-Methyl-2-oxopentanoate + H2O in the cytosol. Dihydroxy-acid dehydratase (2,3-dihydroxy-3-methylpentanoate) (EC 4.2.1.9), encoded by WP_022126306.1.